Integrated stress response (ISR) signaling pathway - Bacillus sp. KICET-3
KEGG pathway bakc04156
Organism: Bacillus sp. KICET-3 (Prokaryotes > Bacteria > Bacilli > Bacillus)
Derived from the reference map by orthology, which does not show that the pathway is active here.
Only part of this genome's gene assignments is listed here.
Class: Cellular Processes > Cell growth and death

Genes:
* dnaK (R5H20_15415): molecular chaperone DnaK [K04043]
* groL (R5H20_03555): chaperonin GroEL [K04077; EC 5.6.1.7]
